Glutamate metabolism in Enterococcus faecium E1573
Subsystem of AGORA2 Enterococcus faecium E1573, a genome-scale metabolic model of Enterococcus faecium E1573, version 2.01. It holds 5 reactions and 5 genes.

1. glutamate racemase, EC 5.1.1.3
   D-Glutamate ⇌ L-glutamate  (cytosol)
   Genes: 1138896.3.1963.peg

2. L-Alanine Transaminase, EC 2.6.1.2
   2-Oxoglutarate + L-alanine ⇌ L-glutamate + Pyruvate  (cytosol)
   Genes: 1138896.3.1839.peg

3. Glutamine Synthetase, EC 6.3.1.2
   ATP + L-glutamate + Ammonium → ADP + L-glutamine + H+ + phosphate  (cytosol)
   Genes: 1138896.3.2102_18.peg

4. glutaminase, EC 1.4.1.13, 1.4.7.1, 3.5.1.2, 3.5.1.38, 4.3.3.6, 6.3.4.2, 6.3.5.2, 6.3.5.4, 6.3.5.5
   L-glutamine + H2O → L-glutamate + Ammonium  (cytosol)
   Genes: 1138896.3.71.peg

5. glutamate dehydrogenase (NADP), EC 1.4.1.4
   L-glutamate + H2O + NADP+ ⇌ 2-Oxoglutarate + H+ + NADPH + Ammonium  (cytosol)
   Genes: 1138896.3.402_8.peg

Genes: 1138896.3.1839.peg, 1138896.3.2102_18.peg, 1138896.3.402_8.peg, 1138896.3.71.peg, 1138896.3.1963.peg